Ribosome biogenesis in eukaryotes - Haemophilus influenzae KR494 (serotype f)
KEGG pathway hik03008
Organism: Haemophilus influenzae KR494 (serotype f) (Prokaryotes > Bacteria > other Gammaproteobacteria > Haemophilus)
The steps and any description are KEGG's general ones. This genome's genes are matched to them by orthology.
Class: Genetic Information Processing > Translation

Ribosomes are the cellular factories responsible for making proteins. In eukaryotes, ribosome biogenesis involves the production and correct assembly of four rRNAs and about 80 ribosomal proteins. It requires hundreds of factors not present in the mature particle. In the absence of these proteins, ribosome biogenesis is stalled and cell growth is terminated even under optimal growth conditions. The primary pre-rRNA transcript is assembled into the 90S pre-ribosome, which contains both 40S and 60S assembly factors. Within this complex, the pre-rRNA is cleaved. pre-60S ribosomes are subjected to several sequential processing steps in the nucleoplasm involving numerous assembly intermediates before it is exported to the cytoplasm and matured into the 60S ribosomal subunit. The pre-40S ribosome is matured to the small ribosomal subunit in the cytoplasm by cleavage.

## Genes
* rnc (HifGL_001511): ribonuclease III [K03685; EC 3.1.26.3]
* orn (HifGL_001392): oligoribonuclease [K13288; EC 3.1.-.-]
